Model Exported from COBRA Toolbox (emilpaulitz/PCM): Lysine biosynthesis
Organism: an organism or community that the file does not name
26 reactions and 8 genes.

1. ATP:L-aspartate 4-phosphotransferase (R00480_EXP_1), EC 2.7.2.4
   Adenosine 5-triphosphate + Aspartate + 69.2801 prot_G00251 → Adenosine 5-diphosphate + Aspartyl-4-phosphate  (chloroplast)
   Genes: ATBay_0_1G38120
   Rhea 23776, 23777; KEGG R00480; MetaNetX MNXR96085

2. L-Aspartate-4-semialdehyde:NADP+ oxidoreductase (phosphorylating) (reversible) (R02291_REV), EC 1.2.1.11
   NADPH + H+, proton + Aspartyl-4-phosphate + 0.447825 prot_standard → NADP+ + Orthophosphate + Aspartate 4-semialdehyde  (chloroplast)
   Rhea 24284, 24285; KEGG R02291; MetaNetX MNXR96039

3. L-Homoserine:NAD+ oxidoreductase (reversible) (R01773_REV_EXP_1), EC 1.1.1.3
   NADH + H+, proton + Aspartate 4-semialdehyde + 0.156075 prot_G00251 → Homoserine + NAD+  (chloroplast)
   Genes: ATBay_0_1G38120
   Rhea 15757, 15758; KEGG R01773; MetaNetX MNXR100735

4. L-Homoserine:NAD+ oxidoreductase (R01773_EXP_1), EC 1.1.1.3
   Homoserine + NAD+ + 0.156075 prot_G00251 → NADH + H+, proton + Aspartate 4-semialdehyde  (chloroplast)
   Genes: ATBay_0_1G38120
   Rhea 15757, 15758; KEGG R01773; MetaNetX MNXR100735

5. L-Homoserine:NAD+ oxidoreductase (reversible) (R01773_REV_EXP_2), EC 1.1.1.3
   NADH + H+, proton + Aspartate 4-semialdehyde + 0.157235 prot_G01025 → Homoserine + NAD+  (chloroplast)
   Genes: ATBay_0_4G26840
   Rhea 15757, 15758; KEGG R01773; MetaNetX MNXR100735

6. L-Homoserine:NAD+ oxidoreductase (R01773_EXP_2), EC 1.1.1.3
   Homoserine + NAD+ + 0.157235 prot_G01025 → NADH + H+, proton + Aspartate 4-semialdehyde  (chloroplast)
   Genes: ATBay_0_4G26840
   Rhea 15757, 15758; KEGG R01773; MetaNetX MNXR100735

7. L-homoserine:NADP+ oxidoreductase (reversible) (R01775_REV_EXP_1), EC 1.1.1.3
   NADPH + H+, proton + Aspartate 4-semialdehyde + 0.156075 prot_G00251 → NADP+ + Homoserine  (chloroplast)
   Genes: ATBay_0_1G38120
   Rhea 15761, 15762; KEGG R01775; MetaNetX MNXR100734

8. L-homoserine:NADP+ oxidoreductase (R01775_EXP_1), EC 1.1.1.3
   NADP+ + Homoserine + 0.156075 prot_G00251 → NADPH + H+, proton + Aspartate 4-semialdehyde  (chloroplast)
   Genes: ATBay_0_1G38120
   Rhea 15761, 15762; KEGG R01775; MetaNetX MNXR100734

9. L-homoserine:NADP+ oxidoreductase (reversible) (R01775_REV_EXP_2), EC 1.1.1.3
   NADPH + H+, proton + Aspartate 4-semialdehyde + 0.157235 prot_G01025 → NADP+ + Homoserine  (chloroplast)
   Genes: ATBay_0_4G26840
   Rhea 15761, 15762; KEGG R01775; MetaNetX MNXR100734

10. L-homoserine:NADP+ oxidoreductase (R01775_EXP_2), EC 1.1.1.3
   NADP+ + Homoserine + 0.157235 prot_G01025 → NADPH + H+, proton + Aspartate 4-semialdehyde  (chloroplast)
   Genes: ATBay_0_4G26840
   Rhea 15761, 15762; KEGG R01775; MetaNetX MNXR100734

11. 2,3,4,5-tetrahydrodipicolinate:NAD+ 4-oxidoreductase (reversible) (R04198_REV_EXP_1), EC 1.17.1.8
   NADH + H+, proton + (2S,4S)-4-Hydroxy-2,3,4,5-tetrahydrodipicolinate + 0.407341 prot_G00521 → H2O, water + 2,3,4,5-Tetrahydrodipicolinate + NAD+  (chloroplast)
   Genes: ATBay_0_2G43370
   Rhea 35323, 35324; KEGG R04198; MetaNetX MNXR108727

12. 2,3,4,5-tetrahydrodipicolinate:NAD+ 4-oxidoreductase (R04198_EXP_1), EC 1.17.1.8
   H2O, water + 2,3,4,5-Tetrahydrodipicolinate + NAD+ + 0.407341 prot_G00521 → NADH + H+, proton + (2S,4S)-4-Hydroxy-2,3,4,5-tetrahydrodipicolinate  (chloroplast)
   Genes: ATBay_0_2G43370
   Rhea 35323, 35324; KEGG R04198; MetaNetX MNXR108727

13. 2,3,4,5-tetrahydrodipicolinate:NAD+ 4-oxidoreductase (reversible) (R04198_REV_EXP_2), EC 1.17.1.8
   NADH + H+, proton + (2S,4S)-4-Hydroxy-2,3,4,5-tetrahydrodipicolinate + 0.415926 prot_G00866 → H2O, water + 2,3,4,5-Tetrahydrodipicolinate + NAD+  (chloroplast)
   Genes: ATBay_0_3G55350
   Rhea 35323, 35324; KEGG R04198; MetaNetX MNXR108727

14. 2,3,4,5-tetrahydrodipicolinate:NAD+ 4-oxidoreductase (R04198_EXP_2), EC 1.17.1.8
   H2O, water + 2,3,4,5-Tetrahydrodipicolinate + NAD+ + 0.415926 prot_G00866 → NADH + H+, proton + (2S,4S)-4-Hydroxy-2,3,4,5-tetrahydrodipicolinate  (chloroplast)
   Genes: ATBay_0_3G55350
   Rhea 35323, 35324; KEGG R04198; MetaNetX MNXR108727

15. 2,3,4,5-tetrahydrodipicolinate:NADP+ 4-oxidoreductase (reversible) (R04199_REV_EXP_1), EC 1.17.1.8
   NADPH + H+, proton + (2S,4S)-4-Hydroxy-2,3,4,5-tetrahydrodipicolinate + 0.407341 prot_G00521 → H2O, water + NADP+ + 2,3,4,5-Tetrahydrodipicolinate  (chloroplast)
   Genes: ATBay_0_2G43370
   Rhea 35331, 35332; KEGG R04199; MetaNetX MNXR148597

16. 2,3,4,5-tetrahydrodipicolinate:NADP+ 4-oxidoreductase (R04199_EXP_1), EC 1.17.1.8
   H2O, water + NADP+ + 2,3,4,5-Tetrahydrodipicolinate + 0.407341 prot_G00521 → NADPH + H+, proton + (2S,4S)-4-Hydroxy-2,3,4,5-tetrahydrodipicolinate  (chloroplast)
   Genes: ATBay_0_2G43370
   Rhea 35331, 35332; KEGG R04199; MetaNetX MNXR148597

17. 2,3,4,5-tetrahydrodipicolinate:NADP+ 4-oxidoreductase (reversible) (R04199_REV_EXP_2), EC 1.17.1.8
   NADPH + H+, proton + (2S,4S)-4-Hydroxy-2,3,4,5-tetrahydrodipicolinate + 0.415926 prot_G00866 → H2O, water + NADP+ + 2,3,4,5-Tetrahydrodipicolinate  (chloroplast)
   Genes: ATBay_0_3G55350
   Rhea 35331, 35332; KEGG R04199; MetaNetX MNXR148597

18. 2,3,4,5-tetrahydrodipicolinate:NADP+ 4-oxidoreductase (R04199_EXP_2), EC 1.17.1.8
   H2O, water + NADP+ + 2,3,4,5-Tetrahydrodipicolinate + 0.415926 prot_G00866 → NADPH + H+, proton + (2S,4S)-4-Hydroxy-2,3,4,5-tetrahydrodipicolinate  (chloroplast)
   Genes: ATBay_0_3G55350
   Rhea 35331, 35332; KEGG R04199; MetaNetX MNXR148597

19. LL-2,6-diaminoheptanedioate:2-oxoglutarate aminotransferase (reversible) (R07613_REV), EC 2.6.1.83
   H2O, water + Glutamate + H+, proton + 2,3,4,5-Tetrahydrodipicolinate + 0.614898 prot_G01211 → alpha-Ketoglutarate, 2-Oxoglutarate + Diaminopimelate  (chloroplast)
   Genes: ATBay_0_4G40700
   Rhea 23988, 23989; KEGG R07613; MetaNetX MNXR97144

20. LL-2,6-diaminoheptanedioate:2-oxoglutarate aminotransferase (R07613), EC 2.6.1.83
   alpha-Ketoglutarate, 2-Oxoglutarate + Diaminopimelate + 0.614898 prot_G01211 → H2O, water + Glutamate + H+, proton + 2,3,4,5-Tetrahydrodipicolinate  (chloroplast)
   Genes: ATBay_0_4G40700
   Rhea 23988, 23989; KEGG R07613; MetaNetX MNXR97144

21. LL-2,6-Diaminoheptanedioate 2-epimerase (R02735), EC 5.1.1.7
   Diaminopimelate + 0.0704905 prot_G00697 → meso-Diaminopimelate  (chloroplast)
   Genes: ATBay_0_3G49460
   Rhea 15393, 15394; KEGG R02735; MetaNetX MNXR97143

22. LL-2,6-Diaminoheptanedioate 2-epimerase (reversible) (R02735_REV), EC 5.1.1.7
   meso-Diaminopimelate + 0.0704905 prot_G00697 → Diaminopimelate  (chloroplast)
   Genes: ATBay_0_3G49460
   Rhea 15393, 15394; KEGG R02735; MetaNetX MNXR97143

23. L-Aspartate-4-semialdehyde:NADP+ oxidoreductase (phosphorylating) (R02291), EC 1.2.1.11
   NADP+ + Orthophosphate + Aspartate 4-semialdehyde + 0.447825 prot_standard → NADPH + H+, proton + Aspartyl-4-phosphate  (chloroplast)
   Rhea 24284, 24285; KEGG R02291; MetaNetX MNXR96039

24. ATP:L-aspartate 4-phosphotransferase (R00480_EXP_2), EC 2.7.2.4
   Adenosine 5-triphosphate + Aspartate + 42.631 prot_G00773 → Adenosine 5-diphosphate + Aspartyl-4-phosphate  (chloroplast)
   Genes: ATBay_0_3G11100
   Rhea 23776, 23777; KEGG R00480; MetaNetX MNXR96085

25. ATP:L-aspartate 4-phosphotransferase (R00480_EXP_3), EC 2.7.2.4
   Adenosine 5-triphosphate + Aspartate + 69.7948 prot_G01025 → Adenosine 5-diphosphate + Aspartyl-4-phosphate  (chloroplast)
   Genes: ATBay_0_4G26840
   Rhea 23776, 23777; KEGG R00480; MetaNetX MNXR96085

26. ATP:L-aspartate 4-phosphotransferase (R00480_EXP_4), EC 2.7.2.4
   Adenosine 5-triphosphate + Aspartate + 43.3834 prot_G01534 → Adenosine 5-diphosphate + Aspartyl-4-phosphate  (chloroplast)
   Genes: ATBay_0_5G21080
   Rhea 23776, 23777; KEGG R00480; MetaNetX MNXR96085